A KEGG organism pathway
Organism: Kwoniella dendrophila (Eukaryotes > Fungi > Basidiomycetes > Tremellomycetes) (part 6 of 7)
Genes are placed on KEGG's reference pathway by orthology. The organism may not use every step.

Further reactions
  UMP <=> Uridine. dTTP + Uridine <=> dTDP + UMP (R02097). Catalysed by uridine kinase: L201_005392.
  UMP <=> Uridine. dCTP + Uridine <=> dCDP + UMP (R02327). Catalysed by uridine kinase: L201_005392.
  UMP <=> Uridine. dUTP + Uridine <=> dUDP + UMP (R02332). Catalysed by uridine kinase: L201_005392.
  Riboflavin <=> FMN. FMN + H2O <=> Riboflavin + Orthophosphate (R00548, EC 3.1.3.2). Catalysed by acid phosphatase: L201_006588.
  Thiamin diphosphate <=> Thiamin triphosphate. Thiamin diphosphate + ADP <=> Thiamin triphosphate + AMP (R11319, EC 2.7.4.3). Catalysed by adenylate kinase: L201_000477.
  1-Phosphatidyl-D-myo-inositol <=> Inositol 1-phosphate. 1-Phosphatidyl-D-myo-inositol + H2O <=> Inositol 1-phosphate + 1,2-Diacyl-sn-glycerol (R03332, EC 3.1.4.11, 4.6.1.13). Catalysed by 1-phosphatidylinositol phosphodiesterase: L201_000915 (91091587), L201_006425 (91097094); phosphatidylinositol phospholipase C, delta: L201_001087.
  Inositol 1-phosphate <=> myo-Inositol. Inositol 1-phosphate + H2O <=> myo-Inositol + Orthophosphate (R01185, EC 3.1.3.25). Catalysed by myo-inositol-1(or 4)-monophosphatase: L201_007321, L201_007746.
  myo-Inositol <=> 2,4,6/3,5-Pentahydroxycyclohexanone. myo-Inositol + NAD+ <=> 2,4,6/3,5-Pentahydroxycyclohexanone + NADH + H+ (R01183, EC 1.1.1.18). Catalysed by myo-inositol 2-dehydrogenase / D-chiro-inositol 1-dehydrogenase: L201_002325 (91092997).
  myo-Inositol + CDP-diacylglycerol <=> 1-Phosphatidyl-D-myo-inositol. CDP-diacylglycerol + myo-Inositol <=> CMP + 1-Phosphatidyl-D-myo-inositol (R01802, EC 2.7.8.11). Catalysed by CDP-diacylglycerol--inositol 3-phosphatidyltransferase: L201_000904 (91091576).
  1-Phosphatidyl-D-myo-inositol <=> 1-Phosphatidyl-1D-myo-inositol 3-phosphate. ATP + 1-Phosphatidyl-D-myo-inositol <=> ADP + 1-Phosphatidyl-1D-myo-inositol 3-phosphate (R03362, EC 2.7.1.137). Catalysed by phosphatidylinositol 3-kinase: L201_004970 (91095640).
  1-Phosphatidyl-D-myo-inositol <=> 1-Phosphatidyl-1D-myo-inositol 3-phosphate. 1-Phosphatidyl-1D-myo-inositol 3-phosphate + H2O <=> 1-Phosphatidyl-D-myo-inositol + Orthophosphate (R03363, EC 3.1.3.67). Catalysed by phosphatidylinositol-3,4,5-trisphosphate 3-phosphatase and dual-specificity protein phosphatase PTEN: L201_001565 (91092237).
  1-Phosphatidyl-D-myo-inositol <=> 1-Phosphatidyl-1D-myo-inositol 4-phosphate. 1-Phosphatidyl-1D-myo-inositol 4-phosphate + H2O <=> 1-Phosphatidyl-D-myo-inositol + Orthophosphate (R11680, EC 3.1.3.-). Catalysed by phosphatidylinositol 4-phosphatase: L201_007461 (91098129).
  1-Phosphatidyl-1D-myo-inositol 4-phosphate <=> 1-Phosphatidyl-D-myo-inositol 4,5-bisphosphate. 1-Phosphatidyl-D-myo-inositol 4,5-bisphosphate + H2O <=> 1-Phosphatidyl-1D-myo-inositol 4-phosphate + Orthophosphate (R04404, EC 3.1.3.36). Catalysed by inositol polyphosphate 5-phosphatase INPP5B/F: L201_000500 (91091172); synaptojanin: L201_002829 (91093500).
  Menaquinone <=> Menaquinol. Menaquinone + H+ + NADH <=> Menaquinol + NAD+ (R02964, EC 1.6.5.2). Catalysed by NAD(P)H dehydrogenase (quinone): L201_004707 (91095377).
  2-Polyprenyl-6-methoxy-1,4-benzoquinone <=> 2-Polyprenyl-3-methyl-6-methoxy-1,4-benzoquinone. 2-Polyprenyl-6-methoxy-1,4-benzoquinone + S-Adenosyl-L-methionine <=> 2-Polyprenyl-3-methyl-6-methoxy-1,4-benzoquinone + S-Adenosyl-L-homocysteine (R08774). Catalysed by 2-methoxy-6-polyprenyl-1,4-benzoquinol methylase: L201_004407.
  L-Homocysteine <=> L-Methionine. S-Methyl-L-methionine + L-Homocysteine <=> 2 L-Methionine (R11063, EC 2.1.1.10). Catalysed by homocysteine S-methyltransferase: L201_001611 (91092283).
  Sucrose <=> D-Glucose + D-Fructose. Sucrose + H2O <=> D-Fructose + D-Glucose (R00801, EC 3.2.1.20). Catalysed by alpha-glucosidase: L201_000860 (91091532), L201_002514 (91093186), L201_002519 (91093191), L201_008064 (91098732).
  alpha,alpha-Trehalose <=> D-Glucose. alpha,alpha-Trehalose + H2O <=> 2 D-Glucose (R00010, EC 3.2.1.28). Catalysed by alpha,alpha-trehalase: L201_004923 (91095593), L201_005480 (91096150).
  UDP-glucose <=> alpha,alpha'-Trehalose 6-phosphate. UDP-glucose + alpha-D-Glucose 6-phosphate <=> UDP + alpha,alpha'-Trehalose 6-phosphate (R02737, EC 2.4.1.15). Catalysed by trehalose 6-phosphate synthase/phosphatase: L201_004961 (91095631).
  alpha,alpha'-Trehalose 6-phosphate <=> alpha,alpha-Trehalose. alpha,alpha'-Trehalose 6-phosphate + H2O <=> alpha,alpha-Trehalose + Orthophosphate (R02778, EC 3.1.3.12). Catalysed by trehalose 6-phosphate synthase/phosphatase: L201_004961.
  Cellobiose <=> D-Glucose. Cellobiose + H2O <=> 2 D-Glucose (R00306, EC 3.2.1.21). Catalysed by beta-glucosidase: L201_004067, L201_007549; beta-glucosidase: L201_001177, L201_002337, L201_003841, L201_004865, L201_005532.
  Cellulose <=> Cellodextrin. Cellulose + H2O <=> Cellulose + Cellodextrin (R11307, EC 3.2.1.4). Catalysed by endoglucanase: L201_002951 (91093622), L201_005230 (91095900).
  Cellodextrin <=> Cellobiose. Cellodextrin + (n-2) H2O <=> (n-2) D-Glucose + Cellobiose (R02887, EC 3.2.1.21). Catalysed by beta-glucosidase: L201_004067, L201_007549; beta-glucosidase: L201_001177, L201_002337, L201_003841, L201_004865, L201_005532.
  Cellodextrin <=> Cellobiose (R11308, EC 3.2.1.4). Catalysed by endoglucanase: L201_002951, L201_005230.
  UDP-glucose <=> 1,3-beta-D-Glucan. UDP-glucose + 1,3-beta-D-Glucan <=> UDP + 1,3-beta-D-Glucan (R03118, EC 2.4.1.34). Catalysed by 1,3-beta-glucan synthase: L201_006396 (91097065).
  1,3-beta-D-Glucan <=> D-Glucose. 1,3-beta-D-Glucan + H2O <=> D-Glucose + 1,3-beta-D-Glucan (R00308, EC 3.2.1.58). Catalysed by glucan 1,3-beta-glucosidase: L201_001866 (91092538), L201_001997 (91092669), L201_002719 (91093391), L201_003229 (91093899), L201_004035 (91094705), L201_004165 (91094835), L201_005605 (91096275), L201_006424 (91097093), L201_006780 (91097449).
  beta-D-Glucoside <=> D-Glucose. beta-D-Glucoside + H2O <=> D-Glucose + ROH (R03527, EC 3.2.1.21). Catalysed by beta-glucosidase: L201_004067, L201_007549; beta-glucosidase: L201_001177, L201_002337, L201_003841, L201_004865, L201_005532.
  D-Glucuronolactone <=> D-Glucarate. D-Glucuronolactone + NAD+ + 2 H2O <=> D-Glucarate + NADH + H+ (R02957, EC 1.2.1.3). Catalysed by aldehyde dehydrogenase (NAD+): L201_003827, L201_006349, L201_007487; aldehyde dehydrogenase family 7 member A1: L201_007076.
  L-Xylulose <=> L-Arabitol. L-Arabitol + NAD+ <=> L-Xylulose + NADH + H+ (R01903, EC 1.1.1.12). Catalysed by L-arabinitol 4-dehydrogenase: L201_004491 (91095161).
  O-Succinyl-L-homoserine <=> 2-Oxobutanoate. O-Succinyl-L-homoserine + H2O <=> 2-Oxobutanoate + Succinate + Ammonia (R00999, EC 2.5.1.48). Catalysed by cystathionine gamma-synthase: L201_002691.
  O-Succinyl-L-homoserine <=> L-Homocysteine. O-Succinyl-L-homoserine + Hydrogen sulfide <=> L-Homocysteine + Succinate (R01288, EC 2.5.1.48). Catalysed by cystathionine gamma-synthase: L201_002691.
  Indole-3-acetaldehyde <=> Indole-3-acetate. Indole-3-acetaldehyde + NAD+ + H2O <=> Indole-3-acetate + NADH + H+ (R02678, EC 1.2.1.3). Catalysed by aldehyde dehydrogenase (NAD+): L201_003827, L201_006349, L201_007487; aldehyde dehydrogenase family 7 member A1: L201_007076.
  (Indol-3-yl)acetamide <=> Indole-3-acetate. (Indol-3-yl)acetamide + H2O <=> Indole-3-acetate + Ammonia (R03096, EC 3.5.1.4). Catalysed by amidase: L201_002320, L201_003833.
  L-Formylkynurenine <=> Formylanthranilate. L-Formylkynurenine + H2O <=> Formylanthranilate + L-Alanine (R03936, EC 3.7.1.3). Catalysed by kynureninase: L201_000928.
  Anthranilate <=> L-Kynurenine. L-Kynurenine + H2O <=> Anthranilate + L-Alanine (R00987, EC 3.7.1.3). Catalysed by kynureninase: L201_000928.
  L-Kynurenine <=> 4-(2-Aminophenyl)-2,4-dioxobutanoate. L-Kynurenine + 2-Oxoglutarate <=> 4-(2-Aminophenyl)-2,4-dioxobutanoate + L-Glutamate (R01956, EC 2.6.1.7). Catalysed by kynurenine aminotransferase: L201_004494 (91095164).
  3-Hydroxyanthranilate <=> Cinnavalininate. 2 3-Hydroxyanthranilate + 4 Oxygen <=> Cinnavalininate + 2 Superoxide + 2 Hydrogen peroxide + 2 H+ (R02670, EC 1.11.1.6). Catalysed by catalase: L201_002552, L201_003126, L201_004623.
  Nicotinate D-ribonucleotide <=> Nicotinate. Nicotinate D-ribonucleotide + Diphosphate + ADP + Orthophosphate <=> Nicotinate + 5-Phospho-alpha-D-ribose 1-diphosphate + ATP + H2O + H+ (R01724, EC 6.3.4.21). Catalysed by nicotinate phosphoribosyltransferase: L201_003710 (91094380).
  Nicotinate <=> Nicotinamide. Nicotinamide + H2O <=> Nicotinate + Ammonia (R01268, EC 3.5.1.19). Catalysed by nicotinamidase: L201_007106 (91097775).
  Nicotinate D-ribonucleotide <=> Deamino-NAD+. Deamino-NAD+ + H2O <=> AMP + Nicotinate D-ribonucleotide (R03004, EC 3.6.1.22). Catalysed by NAD+ diphosphatase: L201_005431 (91096101).
  Nicotinate D-ribonucleotide <=> Nicotinate D-ribonucleoside. Nicotinate D-ribonucleotide + H2O <=> Nicotinate D-ribonucleoside + Orthophosphate (R03346, EC 3.1.3.5). Catalysed by 5'-nucleotidase: L201_006393.
  Nicotinate D-ribonucleotide <=> Nicotinate D-ribonucleoside. Nicotinate D-ribonucleotide + ADP <=> Nicotinate D-ribonucleoside + ATP (R03347, EC 2.7.1.173). Catalysed by nicotinamide/nicotinate riboside kinase: L201_006805 (91097474).
  NAD+ <=> NADP+. ATP + NAD+ <=> ADP + NADP+ (R00104, EC 2.7.1.23). Catalysed by NAD+ kinase: L201_006679 (91097348).
  NAD+ <=> Nicotinamide. NAD+ + Histone N6-acetyl-L-lysine + H2O <=> Nicotinamide + Histone-L-lysine + O-Acetyl-ADP-ribose + H+ (R10633, EC 2.3.1.286). Catalysed by NAD-dependent protein deacetylase SIR2: L201_001598 (91092270), L201_004172 (91094842), L201_006915 (91097584).
  NAD+ <=> Nicotinamide. NAD+ + Protein N6-acetyl-L-lysine + H2O <=> Nicotinamide + Protein lysine + O-Acetyl-ADP-ribose + H+ (R10634, EC 2.3.1.286). Catalysed by NAD-dependent protein deacetylase SIR2: L201_001598, L201_004172, L201_006915.
  dGDP <=> dGTP. dGTP + Pyruvate <=> dGDP + Phosphoenolpyruvate (R01858, EC 2.7.1.40). Catalysed by pyruvate kinase: L201_007372.
  dGDP <=> dGMP. ATP + dGMP <=> ADP + dGDP (R02090, EC 2.7.4.8). Catalysed by guanylate kinase: L201_000841.
  dCDP <=> dCMP. ATP + dCMP <=> ADP + dCDP (R01665, EC 2.7.4.14). Catalysed by UMP-CMP kinase: L201_006058.
  Links Enzyme N6-(lipoyl)lysine + 4-Methyl-2-oxopentanoate and [Dihydrolipoyllysine-residue (2-methylpropanoyl)transferase] S-(3-methylbutanoyl)dihydrolipoyllysine. 4-Methyl-2-oxopentanoate + Enzyme N6-(lipoyl)lysine <=> [Dihydrolipoyllysine-residue (2-methylpropanoyl)transferase] S-(3-methylbutanoyl)dihydrolipoyllysine + CO2 (R01702, EC 1.2.4.4). Catalysed by 2-oxoisovalerate dehydrogenase E1 component subunit alpha: L201_007668; 2-oxoisovalerate dehydrogenase E1 component subunit beta: L201_004089.
  4-Guanidinobutanamide <=> 4-Guanidinobutanoate. 4-Guanidinobutanamide + H2O <=> 4-Guanidinobutanoate + Ammonia (R03180, EC 3.5.1.4). Catalysed by amidase: L201_002320, L201_003833.
  D-Arginine <=> 5-Guanidino-2-oxopentanoate. D-Arginine + H2O + Oxygen <=> 5-Guanidino-2-oxopentanoate + Ammonia + Hydrogen peroxide (R02923, EC 1.4.3.3). Catalysed by D-amino-acid oxidase: L201_005250, L201_006012, L201_008083.
  Pyridoxal phosphate <=> Pyridoxamine phosphate. Pyridoxamine phosphate + H2O + Oxygen <=> Pyridoxal phosphate + Ammonia + Hydrogen peroxide (R00277, EC 1.4.3.5). Catalysed by pyridoxamine 5'-phosphate oxidase: L201_001657, L201_002517.
  Pyridoxamine phosphate <=> Pyridoxamine. ATP + Pyridoxamine <=> ADP + Pyridoxamine phosphate (R02493, EC 2.7.1.35). Catalysed by pyridoxine kinase: L201_004103.
  Pyridoxamine phosphate <=> Pyridoxamine. Pyridoxamine + Orthophosphate <=> Pyridoxamine phosphate + H2O (R02494, EC 3.1.3.74). Catalysed by pyridoxal phosphate phosphatase PHOSPHO2: L201_006714.
  D-Gluconic acid <=> D-Glucono-1,5-lactone. D-Glucono-1,5-lactone + H2O <=> D-Gluconic acid (R01519, EC 3.1.1.17). Catalysed by gluconolactonase: L201_000638, L201_001651.
  D-Gluconic acid <=> 6-Phospho-D-gluconate. ATP + D-Gluconic acid <=> ADP + 6-Phospho-D-gluconate (R01737, EC 2.7.1.12). Catalysed by gluconokinase: L201_001955 (91092627).
  2-Dehydro-3-deoxy-D-gluconate <=> (4S)-4,6-Dihydroxy-2,5-dioxohexanoate. 2-Dehydro-3-deoxy-D-gluconate + NAD+ <=> (4S)-4,6-Dihydroxy-2,5-dioxohexanoate + NADH + H+ (R01542, EC 1.1.1.127). Catalysed by 2-dehydro-3-deoxy-D-gluconate 5-dehydrogenase: L201_004427 (91095097).
  O-Phospho-L-serine <=> L-Cysteine. O-Phospho-L-serine + Hydrogen sulfide <=> L-Cysteine + Orthophosphate (R07274, EC 2.5.1.47). Catalysed by cysteine synthase: L201_002629, L201_007627.
  Thiamine <=> 5-(2-Hydroxyethyl)-4-methylthiazole + 4-Amino-5-hydroxymethyl-2-methylpyrimidine. Thiamine + H2O <=> 4-Amino-5-hydroxymethyl-2-methylpyrimidine + 5-(2-Hydroxyethyl)-4-methylthiazole + H+ (R02133, EC 3.5.99.2). Catalysed by hydroxymethylpyrimidine/phosphomethylpyrimidine kinase / thiaminase: L201_005290.
  4-Amino-5-aminomethyl-2-methylpyrimidine <=> 4-Amino-5-hydroxymethyl-2-methylpyrimidine. 4-Amino-5-aminomethyl-2-methylpyrimidine + H2O <=> 4-Amino-5-hydroxymethyl-2-methylpyrimidine + Ammonia (R09993, EC 3.5.99.2). Catalysed by hydroxymethylpyrimidine/phosphomethylpyrimidine kinase / thiaminase: L201_005290.
  Androstenedione <=> 5alpha-Androstane-3,17-dione. 5alpha-Androstane-3,17-dione + NADP+ <=> Androstenedione + NADPH + H+ (R10242, EC 1.3.1.22). Catalysed by 3-oxo-5-alpha-steroid 4-dehydrogenase 1: L201_004130.
  Estrone <=> Estradiol-17beta. Estradiol-17beta + NAD+ <=> Estrone + NADH + H+ (R02352, EC 1.1.1.62). Catalysed by 17beta-estradiol 17-dehydrogenase / very-long-chain 3-oxoacyl-CoA reductase: L201_003896 (91094566).
  Estriol <=> 16alpha-Hydroxyestrone. Estriol + NAD+ <=> 16alpha-Hydroxyestrone + NADH + H+ (R04681, EC 1.1.1.62). Catalysed by 17beta-estradiol 17-dehydrogenase / very-long-chain 3-oxoacyl-CoA reductase: L201_003896.
  Estriol <=> 16alpha-Hydroxyestrone. Estriol + NADP+ <=> 16alpha-Hydroxyestrone + NADPH + H+ (R04682, EC 1.1.1.62). Catalysed by 17beta-estradiol 17-dehydrogenase / very-long-chain 3-oxoacyl-CoA reductase: L201_003896.
  Estrone <=> Estradiol-17beta. Estradiol-17beta + NADP+ <=> Estrone + NADPH + H+ (R02353, EC 1.1.1.62). Catalysed by 17beta-estradiol 17-dehydrogenase / very-long-chain 3-oxoacyl-CoA reductase: L201_003896.
  Thymidine <=> dTMP. dTMP + H2O <=> Thymidine + Orthophosphate (R01569, EC 3.1.3.5, 3.1.3.89). Catalysed by 5'-nucleotidase: L201_006393; 5'-deoxynucleotidase: L201_002201.
  8-Amino-7-oxononanoate <=> 7,8-Diaminononanoate. Spermidine + 8-Amino-7-oxononanoate <=> N-(3-Aminopropyl)-4-aminobutanal + 7,8-Diaminononanoate (R13517, EC 2.6.1.127). Catalysed by bifunctional dethiobiotin synthetase / spermidine---8-amino-7-oxononanoate transaminase: L201_000110.
  7,8-Diaminononanoate <=> 8-Amino-7-(carboxyamino)nonanoate. 7,8-Diaminononanoate + CO2 <=> 8-Amino-7-(carboxyamino)nonanoate (R12933, EC 6.3.3.3). Catalysed by bifunctional dethiobiotin synthetase / spermidine---8-amino-7-oxononanoate transaminase: L201_000110.
  Biotin <=> Biotinyl-5'-AMP. ATP + Biotin <=> Diphosphate + Biotinyl-5'-AMP (R01074, EC 6.3.4.10, 6.3.4.11, 6.3.4.15, 6.3.4.9). Catalysed by biotin---protein ligase: L201_002784 (91093456).
  Biotinyl-5'-AMP <=> Holo-[carboxylase]. Biotinyl-5'-AMP + Apo-[carboxylase] <=> AMP + Holo-[carboxylase] (R05145, EC 6.3.4.10, 6.3.4.11, 6.3.4.15, 6.3.4.9). Catalysed by biotin---protein ligase: L201_002784.
  Urea <=> HCO3-. Urea + 2 H2O <=> HCO3- + 2 Ammonia (R13420, EC 3.5.1.5). Catalysed by urease: L201_002547 (91093219).
  Starch <=> alpha-D-Glucose. Starch + H2O <=> D-Glucose + Starch (R01790, EC 3.2.1.3). Catalysed by glucoamylase: L201_007669.
  Starch <=> Dextrin. Starch <=> Dextrin + Maltose (R02112, EC 3.2.1.1). Catalysed by alpha-amylase: L201_000378 (91091050), L201_000472 (91091144), L201_004421 (91095091), L201_005647 (91096317), L201_006906 (91097575).
  Maltodextrin <=> Maltose. Maltodextrin + H2O <=> Maltose (R11262, EC 3.2.1.1). Catalysed by alpha-amylase: L201_000378, L201_000472, L201_004421, L201_005647, L201_006906.
  Maltose <=> D-Glucose. Maltose + H2O <=> 2 D-Glucose (R00028, EC 3.2.1.20). Catalysed by alpha-glucosidase: L201_000860, L201_002514, L201_002519, L201_008064.
  6-Pyruvoyltetrahydropterin <=> 6-Lactoyl-5,6,7,8-tetrahydropterin. 6-Lactoyl-5,6,7,8-tetrahydropterin + NADP+ <=> 6-Pyruvoyltetrahydropterin + NADPH + H+ (R04285, EC 1.1.1.184). Catalysed by carbonyl reductase 1: L201_000945 (91091617).
  7,8-Dihydrobiopterin <=> Sepiapterin. 7,8-Dihydrobiopterin + NADP+ <=> Sepiapterin + NADPH + H+ (R02975, EC 1.1.1.184). Catalysed by carbonyl reductase 1: L201_000945.
  Tetrahydrobiopterin <=> 7,8-Dihydrobiopterin. Tetrahydrobiopterin + NADP+ <=> 7,8-Dihydrobiopterin + NADPH + H+ (R11765, EC 1.5.1.3). Catalysed by dihydrofolate reductase: L201_001637.
  Naringenin <=> Naringenin 7-O-beta-D-glucoside. Naringenin 7-O-beta-D-glucoside + H2O <=> Naringenin + beta-D-Glucose (R13081, EC 3.2.1.21). Catalysed by beta-glucosidase: L201_001177, L201_002337, L201_003841, L201_004865, L201_005532.
  Tyramine <=> 4-Hydroxyphenylacetaldehyde. Tyramine + H2O + Oxygen <=> 4-Hydroxyphenylacetaldehyde + Ammonia + Hydrogen peroxide (R02382, EC 1.4.3.21). Catalysed by primary-amine oxidase: L201_003854, L201_005413, L201_005874.
  Very-long-chain acyl-CoA <=> Very-long-chain trans-2,3-dehydroacyl-CoA. Very-long-chain acyl-CoA + NADP+ <=> Very-long-chain trans-2,3-dehydroacyl-CoA + NADPH + H+ (R10828, EC 1.3.1.93). Catalysed by very-long-chain enoyl-CoA reductase: L201_007689 (91098357).
  1,3-Diaminopropane <=> 3-Aminopropanal. 1,3-Diaminopropane + Oxygen + H2O <=> 3-Aminopropanal + Ammonia + Hydrogen peroxide (R03139, EC 1.4.3.21). Catalysed by primary-amine oxidase: L201_003854, L201_005413, L201_005874.
  (S)-4-Hydroxymandelonitrile <=> Dhurrin. Dhurrin + H2O <=> (S)-4-Hydroxymandelonitrile + beta-D-Glucose (R10035, EC 3.2.1.21). Catalysed by beta-glucosidase: L201_004067, L201_007549; beta-glucosidase: L201_001177, L201_002337, L201_003841, L201_004865, L201_005532.
  Sphinganine <=> Sphinganine 1-phosphate. ATP + Sphinganine <=> ADP + Sphinganine 1-phosphate (R02976, EC 2.7.1.91). Catalysed by sphingosine kinase: L201_003488.
  Sphinganine 1-phosphate <=> Ethanolamine phosphate. Sphinganine 1-phosphate <=> Ethanolamine phosphate + Hexadecanal (R02464, EC 4.1.2.27). Catalysed by sphinganine-1-phosphate aldolase: L201_000896.
  Sphinganine <=> Dihydroceramide. Dihydroceramide + H2O <=> Fatty acid + Sphinganine (R06518, EC 3.5.1.23). Catalysed by dihydroceramidase: L201_003713 (91094383).
  Sphinganine <=> Sphinganine 1-phosphate. Sphinganine 1-phosphate + H2O <=> Sphinganine + Orthophosphate (R06520, EC 3.1.3.4, 3.1.3.-). Catalysed by dihydrosphingosine 1-phosphate phosphatase: L201_006234 (91096903).
  Phytosphingosine <=> Phytoceramide. C26-CoA + Phytosphingosine <=> CoA + Phytoceramide (R06527, EC 2.3.1.297). Catalysed by very-long-chain ceramide synthase: L201_000175, L201_005779.
  N-Acylsphingosine <=> Sphingomyelin. Sphingomyelin + H2O <=> N-Acylsphingosine + Choline phosphate (R02541, EC 3.1.4.12). Catalysed by sphingomyelin phosphodiesterase: L201_005259 (91095929); sphingomyelin phosphodiesterase 2: L201_002648 (91093320).
  S-(Hydroxymethyl)glutathione <=> S-Formylglutathione. S-(Hydroxymethyl)glutathione + NAD+ <=> S-Formylglutathione + NADH + H+ (R06983, EC 1.1.1.284). Catalysed by S-(hydroxymethyl)glutathione dehydrogenase / alcohol dehydrogenase: L201_004591.
  S-Formylglutathione <=> Formate. S-Formylglutathione + H2O <=> Formate + Glutathione (R00527, EC 3.1.2.12). Catalysed by S-formylglutathione hydrolase: L201_001291 (91091963).
  Dopamine <=> 3,4-Dihydroxyphenylacetaldehyde. Dopamine + H2O + Oxygen <=> 3,4-Dihydroxyphenylacetaldehyde + Ammonia + Hydrogen peroxide (R04300, EC 1.4.3.21). Catalysed by primary-amine oxidase: L201_003854, L201_005413, L201_005874.
  5-Oxoproline <=> L-Glutamate. ATP + 5-Oxoproline + 2 H2O <=> ADP + Orthophosphate + L-Glutamate (R00251, EC 3.5.2.9). Catalysed by 5-oxoprolinase (ATP-hydrolysing): L201_000529 (91091201), L201_001265 (91091937), L201_003763 (91094433), L201_006993 (91097662).
  Propanoate <=> Propanoyl-CoA. ATP + Propanoate + CoA <=> AMP + Diphosphate + Propanoyl-CoA (R00925, EC 6.2.1.1). Catalysed by acetyl-CoA synthetase: L201_007040.
  Propanoate <=> Propanoyl phosphate. ATP + Propanoate <=> ADP + Propanoyl phosphate (R01353, EC 2.7.2.1). Catalysed by acetate kinase: L201_003576.
  D-Tagatose 6-phosphate <=> D-Tagatose 1,6-bisphosphate. D-Tagatose 6-phosphate + ATP <=> D-Tagatose 1,6-bisphosphate + ADP (R03236, EC 2.7.1.11). Catalysed by 6-phosphofructokinase 1: L201_001744.
  D-Tagatose 6-phosphate <=> D-Tagatose 1,6-bisphosphate. CTP + D-Tagatose 6-phosphate <=> CDP + D-Tagatose 1,6-bisphosphate (R03237, EC 2.7.1.11). Catalysed by 6-phosphofructokinase 1: L201_001744.
  D-Tagatose 6-phosphate <=> D-Tagatose 1,6-bisphosphate. UTP + D-Tagatose 6-phosphate <=> UDP + D-Tagatose 1,6-bisphosphate (R03238, EC 2.7.1.11). Catalysed by 6-phosphofructokinase 1: L201_001744.
  D-Tagatose 6-phosphate <=> D-Tagatose 1,6-bisphosphate. ITP + D-Tagatose 6-phosphate <=> IDP + D-Tagatose 1,6-bisphosphate (R03239, EC 2.7.1.11). Catalysed by 6-phosphofructokinase 1: L201_001744.
  myo-Inositol 4-phosphate <=> myo-Inositol. myo-Inositol 4-phosphate + H2O <=> myo-Inositol + Orthophosphate (R01186, EC 3.1.3.25). Catalysed by myo-inositol-1(or 4)-monophosphatase: L201_007321, L201_007746.
  D-myo-Inositol 1,4,5-trisphosphate <=> 1D-myo-Inositol 1,4,5,6-tetrakisphosphate. ATP + D-myo-Inositol 1,4,5-trisphosphate <=> ADP + 1D-myo-Inositol 1,4,5,6-tetrakisphosphate (R05800, EC 2.7.1.151). Catalysed by inositol-polyphosphate multikinase: L201_000955, L201_006400.
  1D-myo-Inositol 1,4,5,6-tetrakisphosphate <=> 1D-myo-Inositol 1,3,4,5,6-pentakisphosphate. ATP + 1D-myo-Inositol 1,4,5,6-tetrakisphosphate <=> ADP + 1D-myo-Inositol 1,3,4,5,6-pentakisphosphate (R05801, EC 2.7.1.151). Catalysed by inositol-polyphosphate multikinase: L201_000955, L201_006400.
  Glycerone <=> Glycerol. Glycerol + NADP+ <=> Glycerone + NADPH + H+ (R01039, EC 1.1.1.156). Catalysed by glycerol 2-dehydrogenase (NADP+): L201_002330 (91093002), L201_003399 (91094069).
  4-Aminobutyraldehyde <=> 4-Aminobutanoate. 4-Aminobutyraldehyde + NADP+ + H2O <=> 4-Aminobutanoate + NADPH + H+ (R01986, EC 1.2.1.3). Catalysed by aldehyde dehydrogenase (NAD+): L201_003827, L201_006349, L201_007487; aldehyde dehydrogenase family 7 member A1: L201_007076.
  4-Aminobutyraldehyde <=> 4-Aminobutanoate. 4-Aminobutyraldehyde + NAD+ + H2O <=> 4-Aminobutanoate + NADH + H+ (R02549, EC 1.2.1.3). Catalysed by aldehyde dehydrogenase (NAD+): L201_003827, L201_006349, L201_007487; aldehyde dehydrogenase family 7 member A1: L201_007076.
  N-Methylputrescine <=> 1-Methylpyrrolinium. N-Methylputrescine + Oxygen + H+ <=> 1-Methylpyrrolinium + Hydrogen peroxide + Ammonia (R04027, EC 1.4.3.21). Catalysed by primary-amine oxidase: L201_003854, L201_005413, L201_005874.
  5-Hydroxy-L-tryptophan <=> 5-Hydroxy-N-formylkynurenine. 5-Hydroxy-L-tryptophan + Oxygen <=> 5-Hydroxy-N-formylkynurenine (R02702, EC 1.13.11.52). Catalysed by indoleamine 2,3-dioxygenase: L201_001056.
  3,4-Dihydroxymandelaldehyde <=> 3,4-Dihydroxyphenylethyleneglycol. 3,4-Dihydroxyphenylethyleneglycol + NAD+ <=> 3,4-Dihydroxymandelaldehyde + NADH + H+ (R04880, EC 1.1.1.1). Catalysed by S-(hydroxymethyl)glutathione dehydrogenase / alcohol dehydrogenase: L201_004591.
  3'-Phosphoadenylyl sulfate <=> Adenylyl sulfate. 3'-Phosphoadenylyl sulfate + H2O <=> Adenylyl sulfate + Orthophosphate (R00508, EC 3.1.3.7). Catalysed by 3'(2'), 5'-bisphosphate nucleotidase: L201_004154 (91094824).
  UDP-alpha-D-galactose <=> alpha-D-Galactosyl-(1->3)-1D-myo-inositol. UDP-alpha-D-galactose + myo-Inositol <=> UDP + alpha-D-Galactosyl-(1->3)-1D-myo-inositol (R01192, EC 2.4.1.123). Catalysed by inositol 3-alpha-galactosyltransferase: L201_000248 (91090920).
  1-Alkyl-2-acylglycerol <=> 1-Alkyl-2-acylglycerophosphoethanolamine. CDP-ethanolamine + 1-Alkyl-2-acylglycerol <=> CMP + 1-Alkyl-2-acylglycerophosphoethanolamine (R06364, EC 2.7.8.1). Catalysed by ethanolaminephosphotransferase: L201_002272.
  sn-Glycerol 3-phosphate <=> Glycerone phosphate. sn-Glycerol 3-phosphate + NAD+ <=> Glycerone phosphate + NADH + H+ (R00842, EC 1.1.1.8). Catalysed by glycerol-3-phosphate dehydrogenase (NAD+): L201_001160 (91091832), L201_004431 (91095101).
  sn-Glycerol 3-phosphate <=> Glycerol. ATP + Glycerol <=> ADP + sn-Glycerol 3-phosphate (R00847, EC 2.7.1.30). Catalysed by glycerol kinase: L201_003475 (91094145).
  sn-Glycerol 3-phosphate <=> Glycerone phosphate. sn-Glycerol 3-phosphate + FAD <=> Glycerone phosphate + FADH2 (R00848, EC 1.1.5.3). Catalysed by glycerol-3-phosphate dehydrogenase: L201_000961 (91091633).
  2-Acetyl-1-alkyl-sn-glycero-3-phosphocholine <=> 1-Organyl-2-lyso-sn-glycero-3-phosphocholine. Acetyl-CoA + 1-Organyl-2-lyso-sn-glycero-3-phosphocholine <=> CoA + 2-Acetyl-1-alkyl-sn-glycero-3-phosphocholine (R03437, EC 2.3.1.67). Catalysed by lysophospholipid acyltransferase: L201_004158.
  2-Acetyl-1-alkyl-sn-glycero-3-phosphocholine <=> 1-Organyl-2-lyso-sn-glycero-3-phosphocholine. 2-Acetyl-1-alkyl-sn-glycero-3-phosphocholine + H2O <=> 1-Organyl-2-lyso-sn-glycero-3-phosphocholine + Acetate (R04452, EC 3.1.1.47). Catalysed by platelet-activating factor acetylhydrolase: L201_000307 (91090979), L201_005501 (91096171), L201_005506 (91096176); platelet-activating factor acetylhydrolase IB subunit alpha: L201_003499 (91094169).
  1,2-Diacyl-sn-glycerol <=> Triacylglycerol. Phospholipid + 1,2-Diacyl-sn-glycerol <=> Lysophospholipid + Triacylglycerol (R05333, EC 2.3.1.158). Catalysed by phospholipid:diacylglycerol acyltransferase: L201_004030 (91094700).
  1,2-Diacyl-sn-glycerol <=> Phosphatidate. CTP + 1,2-Diacyl-sn-glycerol <=> CDP + Phosphatidate (R09944, EC 2.7.1.174). Catalysed by diacylglycerol kinase (CTP): L201_007006 (91097675).
  N-Acetyl-D-glucosamine 6-phosphate <=> D-Glucosamine 6-phosphate. N-Acetyl-D-glucosamine 6-phosphate + H2O <=> D-Glucosamine 6-phosphate + Acetate (R02059, EC 3.5.1.25). Catalysed by N-acetylglucosamine-6-phosphate deacetylase: L201_001112 (91091784).
  cis-4-Hydroxy-D-proline <=> 1-Pyrroline-4-hydroxy-2-carboxylate. cis-4-Hydroxy-D-proline + Oxygen <=> 1-Pyrroline-4-hydroxy-2-carboxylate + Hydrogen peroxide (R04221, EC 1.4.3.3). Catalysed by D-amino-acid oxidase: L201_005250, L201_006012, L201_008083.
  3-(Methylthio)propanoate <=> 1,2-Dihydroxy-5-(methylthio)pent-1-en-3-one. 1,2-Dihydroxy-5-(methylthio)pent-1-en-3-one + Oxygen <=> 3-(Methylthio)propanoate + Formate + CO (R07363, EC 1.13.11.53). Catalysed by 1,2-dihydroxy-3-keto-5-methylthiopentene dioxygenase: L201_000362.
  Methanol <=> Formaldehyde. Methanol + Oxygen <=> Formaldehyde + Hydrogen peroxide (R00608, EC 1.1.3.13). Catalysed by alcohol oxidase: L201_004565 (91095235).
  Phytic acid <=> 1-Diphosinositol pentakisphosphate. ATP + Phytic acid <=> ADP + 1-Diphosinositol pentakisphosphate (R05799, EC 2.7.4.24). Catalysed by inositol-hexakisphosphate/diphosphoinositol-pentakisphosphate 1-kinase: L201_005704 (91096374).
  1-Diphosinositol pentakisphosphate <=> 1D-myo-Inositol 1,5-bis(diphosphate) 2,3,4,6-tetrakisphosphate. ATP + 1-Diphosinositol pentakisphosphate <=> ADP + 1D-myo-Inositol 1,5-bis(diphosphate) 2,3,4,6-tetrakisphosphate (R10548, EC 2.7.4.21). Catalysed by inositol-hexakisphosphate 5-kinase: L201_004578 (91095248).
  Phytic acid <=> 5-PP-InsP5. ATP + Phytic acid <=> ADP + 5-PP-InsP5 (R09087, EC 2.7.4.21). Catalysed by inositol-hexakisphosphate 5-kinase: L201_004578.
  5-PP-InsP5 <=> 1D-myo-Inositol 1,5-bis(diphosphate) 2,3,4,6-tetrakisphosphate. ATP + 5-PP-InsP5 <=> ADP + 1D-myo-Inositol 1,5-bis(diphosphate) 2,3,4,6-tetrakisphosphate (R08964, EC 2.7.4.24). Catalysed by inositol-hexakisphosphate/diphosphoinositol-pentakisphosphate 1-kinase: L201_005704.
  1-Acylglycerol <=> 1,2-Diacyl-sn-glycerol. Acyl-CoA + 1-Acylglycerol <=> CoA + 1,2-Diacyl-sn-glycerol (R03755, EC 2.3.1.22). Catalysed by 2-acylglycerol O-acyltransferase 2: L201_006014 (91096684).
  1-Acylglycerol <=> 1,2-Diacyl-sn-glycerol. 2,3-Dehydroacyl-CoA + 1-Acylglycerol <=> CoA + 1,2-Diacyl-sn-glycerol (R03756, EC 2.3.1.22). Catalysed by 2-acylglycerol O-acyltransferase 2: L201_006014.
  Pectate <=> D-Galacturonate. Pectate + H2O <=> D-Galacturonate + Pectate (R01982, EC 3.2.1.15, 3.2.1.67). Catalysed by polygalacturonase: L201_003005; galacturan 1,4-alpha-galacturonidase: L201_000090, L201_001267.
  Phosphatidylethanolamine <=> Phosphatidate. Phosphatidylethanolamine + H2O <=> Ethanolamine + Phosphatidate (R02051, EC 3.1.4.4). Catalysed by phospholipase D1/2: L201_003818, L201_007967.
  CDP-diacylglycerol <=> Phosphatidylglycerophosphate. CDP-diacylglycerol + sn-Glycerol 3-phosphate <=> CMP + Phosphatidylglycerophosphate (R01801, EC 2.7.8.5). Catalysed by CDP-diacylglycerol---glycerol-3-phosphate 3-phosphatidyltransferase: L201_001018 (91091690).
  CDP-diacylglycerol + Phosphatidylglycerol <=> Cardiolipin. Phosphatidylglycerol + CDP-diacylglycerol <=> Cardiolipin + CMP (R02030, EC 2.7.8.41). Catalysed by cardiolipin synthase (CMP-forming): L201_001331 (91092003).
  D-Glucose 6-phosphate <=> D-Glucose. ATP + D-Glucose <=> ADP + D-Glucose 6-phosphate (R00299, EC 2.7.1.1). Catalysed by hexokinase: L201_002480, L201_004920.
  D-Glucose 6-phosphate <=> D-Fructose 6-phosphate (R00771, EC 5.3.1.9). Catalysed by glucose-6-phosphate isomerase: L201_004796.
  D-Glucose 6-phosphate <=> 1D-myo-Inositol 3-phosphate (R07324, EC 5.5.1.4). Catalysed by myo-inositol-1-phosphate synthase: L201_002807 (91093478).
  D-Ornithine <=> 5-Amino-2-oxopentanoic acid. D-Ornithine + H2O + Oxygen <=> 5-Amino-2-oxopentanoic acid + Ammonia + Hydrogen peroxide (R02457, EC 1.4.3.3). Catalysed by D-amino-acid oxidase: L201_005250, L201_006012, L201_008083.
  Glutathione <=> Cys-Gly. Glutathione + H2O <=> Cys-Gly + L-Glutamate (R00494, EC 3.4.19.13). Catalysed by gamma-glutamyltranspeptidase / glutathione hydrolase: L201_001105 (91091777), L201_005141 (91095811), L201_006893 (91097562); gamma-glutamyltranspeptidase / glutathione hydrolase / leukotriene-C4 hydrolase: L201_002113 (91092785).
  Cys-Gly <=> Glycine + L-Cysteine. Cys-Gly + H2O <=> L-Cysteine + Glycine (R00899, EC 3.4.13.-). Catalysed by Cys-Gly metallodipeptidase DUG1: L201_004252 (91094922).
  Glutathione <=> (5-L-Glutamyl)-L-amino acid. Glutathione + L-Amino acid <=> Cys-Gly + (5-L-Glutamyl)-L-amino acid (R01262, EC 2.3.2.2). Catalysed by gamma-glutamyltranspeptidase / glutathione hydrolase: L201_001105, L201_005141, L201_006893; gamma-glutamyltranspeptidase / glutathione hydrolase / leukotriene-C4 hydrolase: L201_002113.
  R-S-Glutathione <=> R-S-Cysteinylglycine. R-S-Glutathione + H2O <=> R-S-Cysteinylglycine + L-Glutamate (R03916, EC 2.3.2.2). Catalysed by gamma-glutamyltranspeptidase / glutathione hydrolase: L201_001105, L201_005141, L201_006893; gamma-glutamyltranspeptidase / glutathione hydrolase / leukotriene-C4 hydrolase: L201_002113.
  R-S-Cysteinylglycine <=> S-Substituted L-cysteine. R-S-Cysteinylglycine + H2O <=> S-Substituted L-cysteine + Glycine (R04951, EC 3.4.13.-). Catalysed by Cys-Gly metallodipeptidase DUG1: L201_004252.
  Glutathione disulfide <=> Glutathione. 2 Glutathione + NADP+ <=> Glutathione disulfide + NADPH + H+ (R00115, EC 1.8.1.7). Catalysed by glutathione reductase (NADPH): L201_007953 (91098621).
  Glutathione <=> 5-Oxoproline + Cys-Gly. Glutathione <=> Cys-Gly + 5-Oxoproline (R11861, EC 4.3.2.7). Catalysed by glutathione-specific gamma-glutamylcyclotransferase: L201_002323 (91092995).
  Glutathione disulfide <=> Glutathione. 2 Glutathione + ROOH <=> Glutathione disulfide + H2O + ROH (R12578, EC 1.11.1.27). Catalysed by glutaredoxin/glutathione-dependent peroxiredoxin: L201_000727 (91091399).
  Dolichyl diphosphate <=> Dolichyl phosphate. Dolichyl diphosphate + H2O <=> Dolichyl phosphate + Orthophosphate (R01004, EC 3.6.1.43). Catalysed by dolichyldiphosphatase: L201_003031 (91093702).
  Peptide <=> L-Proline. Peptide + H2O <=> L-Proline + Peptide (R00135, EC 3.4.11.5). Catalysed by proline iminopeptidase: L201_004572 (91095242).
  Pyridoxal <=> Pyridoxal phosphate. Pyridoxal phosphate + H2O <=> Pyridoxal + Orthophosphate (R00173, EC 3.1.3.74). Catalysed by pyridoxal phosphate phosphatase PHOSPHO2: L201_006714.

This pathway is Metabolic pathways - Kwoniella dendrophila.
KEGG pathway kep01100
